# Riboflavin metabolism - Cutibacterium acnes KPA171202
KEGG pathway pac00740
Organism: Cutibacterium acnes KPA171202 (Prokaryotes > Bacteria > Actinomycetota > Cutibacterium)
Derived from the reference map by orthology, which does not show that the pathway is active here.
Class: Metabolism > Metabolism of cofactors and vitamins

Riboflavin biosynthesis, plants and bacteria, GTP => riboflavin/FMN/FAD (module M00125, partly present)
Step 1: GTP => 2,5-Diamino-6-(5-phospho-D-ribosylamino)pyrimidin-4(3H)-one. GTP + 4 H2O <=> Formate + 2,5-Diamino-6-(5-phospho-D-ribosylamino)pyrimidin-4(3H)-one + 2 Orthophosphate (R00425, EC 3.5.4.25). Catalysed by 3,4-dihydroxy 2-butanone 4-phosphate synthase / GTP cyclohydrolase II: PPA1750.
Step 2: 2,5-Diamino-6-(5-phospho-D-ribosylamino)pyrimidin-4(3H)-one => 5-Amino-6-(5'-phosphoribosylamino)uracil. 2,5-Diamino-6-(5-phospho-D-ribosylamino)pyrimidin-4(3H)-one + H2O <=> 5-Amino-6-(5'-phosphoribosylamino)uracil + Ammonia (R03459, EC 3.5.4.26). Catalysed by diaminohydroxyphosphoribosylaminopyrimidine deaminase / 5-amino-6-(5-phosphoribosylamino)uracil reductase: PPA1752.
Step 3: 5-Amino-6-(5'-phosphoribosylamino)uracil => 5-Amino-6-(5'-phospho-D-ribitylamino)uracil. 5-Amino-6-(5'-phospho-D-ribitylamino)uracil + NADP+ <=> 5-Amino-6-(5'-phosphoribosylamino)uracil + NADPH + H+ (R03458, EC 1.1.1.193). Catalysed by diaminohydroxyphosphoribosylaminopyrimidine deaminase / 5-amino-6-(5-phosphoribosylamino)uracil reductase: PPA1752.
Step 4: 5-Amino-6-(5'-phospho-D-ribitylamino)uracil => 5-Amino-6-(1-D-ribitylamino)uracil. Reaction R07280. No gene is listed for this step.
Step 5: New starting compound: D-Ribulose 5-phosphate => L-3,4-Dihydroxybutan-2-one 4-phosphate. D-Ribulose 5-phosphate <=> L-3,4-Dihydroxybutan-2-one 4-phosphate + Formate (R07281, EC 4.1.99.12). Catalysed by 3,4-dihydroxy 2-butanone 4-phosphate synthase / GTP cyclohydrolase II: PPA1750.
Step 6: 5-Amino-6-(1-D-ribitylamino)uracil + L-3,4-Dihydroxybutan-2-one 4-phosphate => 6,7-Dimethyl-8-(D-ribityl)lumazine. 5-Amino-6-(1-D-ribitylamino)uracil + L-3,4-Dihydroxybutan-2-one 4-phosphate <=> 6,7-Dimethyl-8-(D-ribityl)lumazine + 2 H2O + Orthophosphate (R04457, EC 2.5.1.78). Catalysed by 6,7-dimethyl-8-ribityllumazine synthase: PPA1749.
Step 7: 6,7-Dimethyl-8-(D-ribityl)lumazine => Riboflavin. 2 6,7-Dimethyl-8-(D-ribityl)lumazine <=> Riboflavin + 5-Amino-6-(1-D-ribitylamino)uracil (R00066, EC 2.5.1.9). Catalysed by riboflavin synthase: PPA1751.
Step 8: Riboflavin => FMN. ATP + Riboflavin <=> ADP + FMN (R00549, EC 2.7.1.26). Catalysed by riboflavin kinase / FMN adenylyltransferase: PPA1474; riboflavin kinase / FMN hydrolase: PPA0064.
Step 9: FMN => FAD. ATP + FMN <=> Diphosphate + FAD (R00161, EC 2.7.7.2). Catalysed by riboflavin kinase / FMN adenylyltransferase: PPA1474.

Further reactions
  FMN => Riboflavin. FMN + H2O <=> Riboflavin + Orthophosphate (R00548, EC 3.1.3.102). Catalysed by riboflavin kinase / FMN hydrolase: PPA0064.
  Prenol => Dimethylallyl phosphate. Prenol + ATP <=> Dimethylallyl phosphate + ADP (R12897, EC 2.7.1.-). Catalysed by hydroxyethylthiazole kinase: PPA0885.
